# Tryptophan metabolism - Bartonella henselae BM1374165
KEGG pathway bhs00380
Organism: Bartonella henselae BM1374165 (Prokaryotes > Bacteria > Alphaproteobacteria > Bartonella)
Projected from a reference pathway through KEGG orthologs, so not all of it need apply to this organism.
Class: Metabolism > Amino acid metabolism

## Reactions
* Indole-3-acetaldehyde => Indole-3-acetate. Indole-3-acetaldehyde + NAD+ + H2O <=> Indole-3-acetate + NADH + H+ (R02678, EC 1.2.1.3). Catalysed by aldehyde dehydrogenase (NAD+): aldA (BM1374165_00361).
* 2-Oxoadipate => Glutaryl-CoA. 2-Oxoadipate + CoA + NAD+ <=> Glutaryl-CoA + CO2 + NADH + H+ (R01933, EC 1.2.1.-). Catalysed by dihydrolipoyl dehydrogenase: pdhD1 (BM1374165_00564), pdhD2 (BM1374165_01707); 2-oxoglutarate dehydrogenase E2 component (dihydrolipoamide succinyltransferase): sucB (BM1374165_01708).
* 5-Hydroxyindoleacetaldehyde => 5-Hydroxyindoleacetate. 5-Hydroxyindoleacetaldehyde + NAD+ + H2O <=> 5-Hydroxyindoleacetate + H+ + NADH (R04903, EC 1.2.1.3). Catalysed by aldehyde dehydrogenase (NAD+): aldA.
